Pathway: Nicotinate and nicotinamide metabolism - Mycobacterium tuberculosis 7199-99
KEGG pathway mtub00760
Organism: Mycobacterium tuberculosis 7199-99 (Prokaryotes > Bacteria > Actinomycetota > Mycobacterium)
Genes are placed on KEGG's reference pathway by orthology. The organism may not use every step.
Only part of this genome's gene assignments is listed here.
Class: Metabolism > Metabolism of cofactors and vitamins

[NAD biosynthesis, aspartate => quinolinate => NAD (module M00115, complete in this genome)]
Step 1: L-Aspartate => Iminoaspartate. L-Aspartate + Oxygen <=> Iminoaspartate + Hydrogen peroxide (R00481, EC 1.4.3.16). Catalysed by L-aspartate oxidase: MT7199_1615.
Step 2: Iminoaspartate => Quinolinate. Quinolinate + 2 H2O + Orthophosphate <=> Iminoaspartate + Glycerone phosphate (R04292, EC 2.5.1.72). Catalysed by quinolinate synthase: nadA (MT7199_1614).
Step 3: Quinolinate => Nicotinate D-ribonucleotide. Nicotinate D-ribonucleotide + Diphosphate + CO2 <=> Quinolinate + 5-Phospho-alpha-D-ribose 1-diphosphate (R03348, EC 2.4.2.19). Catalysed by nicotinate-nucleotide pyrophosphorylase (carboxylating): MT7199_1616.
Step 4: Nicotinate D-ribonucleotide <=> Deamino-NAD+. ATP + Nicotinate D-ribonucleotide <=> Diphosphate + Deamino-NAD+ (R03005, EC 2.7.7.1, 2.7.7.18). Catalysed by nicotinate-nucleotide adenylyltransferase: MT7199_2453; HTH-type transcriptional regulator, transcriptional repressor of NAD biosynthesis genes: MT7199_0216.
Step 5: Deamino-NAD+ => NAD+. ATP + Deamino-NAD+ + L-Glutamine + H2O <=> AMP + Diphosphate + NAD+ + L-Glutamate (R00257, EC 6.3.5.1). Catalysed by NAD+ synthase (glutamine-hydrolysing): nadE (MT7199_2470).

[Further reactions]
- Succinate semialdehyde => Succinate. Succinate semialdehyde + NAD+ + H2O <=> Succinate + NADH + H+ (R00713, EC 1.2.1.16). Catalysed by succinate-semialdehyde dehydrogenase / glutarate-semialdehyde dehydrogenase: MT7199_0238, MT7199_1754.
- Succinate semialdehyde => Succinate. Succinate semialdehyde + NADP+ + H2O <=> Succinate + NADPH + H+ (R00714, EC 1.2.1.16, 1.2.1.79). Catalysed by succinate-semialdehyde dehydrogenase / glutarate-semialdehyde dehydrogenase: MT7199_0238, MT7199_1754.
- Nicotinate D-ribonucleotide <=> Nicotinate. Nicotinate D-ribonucleotide + Diphosphate + ADP + Orthophosphate <=> Nicotinate + 5-Phospho-alpha-D-ribose 1-diphosphate + ATP + H2O + H+ (R01724, EC 6.3.4.21). Catalysed by nicotinate phosphoribosyltransferase: pncB2 (MT7199_0586), pncB1 (MT7199_1362).
- Nicotinate D-ribonucleoside <=> Nicotinate. Nicotinate D-ribonucleoside + Orthophosphate <=> Nicotinate + alpha-D-Ribose 1-phosphate + H+ (R02295, EC 2.4.2.1). Catalysed by purine-nucleoside phosphorylase: MT7199_3349.
- Deamino-NAD+ => Nicotinate D-ribonucleotide. Deamino-NAD+ + H2O <=> AMP + Nicotinate D-ribonucleotide (R03004, EC 3.6.1.22, 3.6.1.9). Catalysed by NAD+ diphosphatase: MT7199_3237; nucleoside triphosphate diphosphatase: MT7199_1045.
- Nicotinamide => Nicotinate. Nicotinamide + H2O <=> Nicotinate + Ammonia (R01268, EC 3.5.1.19). Catalysed by nicotinamidase/pyrazinamidase: MT7199_2074.
- NAD+ => Nicotinamide D-ribonucleotide. NAD+ + H2O <=> AMP + Nicotinamide D-ribonucleotide (R00103, EC 3.6.1.22, 3.6.1.9). Catalysed by NAD+ diphosphatase: MT7199_3237; nucleoside triphosphate diphosphatase: MT7199_1045.
- Nicotinamide D-ribonucleotide <=> NAD+. ATP + Nicotinamide D-ribonucleotide <=> Diphosphate + NAD+ (R00137, EC 2.7.7.1, 2.7.7.18). Catalysed by nicotinate-nucleotide adenylyltransferase: MT7199_2453; HTH-type transcriptional regulator, transcriptional repressor of NAD biosynthesis genes: MT7199_0216.
- NAD+ => NADP+. ATP + NAD+ <=> ADP + NADP+ (R00104, EC 2.7.1.23). Catalysed by NAD+ kinase: MT7199_1717.
- NAD+ <=> NADP+. NADPH + NAD+ <=> NADP+ + NADH (R00112, EC 1.6.1.1). Catalysed by NAD(P) transhydrogenase: MT7199_2745.
- NAD+ => Nicotinamide. NAD+ + Histone N6-acetyl-L-lysine + H2O <=> Nicotinamide + Histone-L-lysine + O-Acetyl-ADP-ribose + H+ (R10633, EC 2.3.1.286). Catalysed by NAD-dependent protein deacetylase/lipoamidase: MT7199_1180.
- NAD+ => Nicotinamide. NAD+ + Protein N6-acetyl-L-lysine + H2O <=> Nicotinamide + Protein lysine + O-Acetyl-ADP-ribose + H+ (R10634, EC 2.3.1.286). Catalysed by NAD-dependent protein deacetylase/lipoamidase: MT7199_1180.
- NAD+ <=> NADP+. NADPH + NAD+ + H+ <=> NADP+ + NADH + H+ (R13176, EC 7.1.1.1). Catalysed by proton-translocating NAD(P)+ transhydrogenase subunit alpha: MT7199_0157, MT7199_0158; proton-translocating NAD(P)+ transhydrogenase subunit beta: MT7199_0159.
- Nicotinamide-beta-riboside <=> Nicotinamide. Nicotinamide-beta-riboside + Orthophosphate <=> Nicotinamide + alpha-D-Ribose 1-phosphate (R02294, EC 2.4.2.1). Catalysed by purine-nucleoside phosphorylase: MT7199_3349.
- Nicotinamide-beta-riboside => Nicotinamide D-ribonucleotide. ATP + Nicotinamide-beta-riboside <=> ADP + Nicotinamide D-ribonucleotide (R02324, EC 2.7.1.22). Catalysed by HTH-type transcriptional regulator, transcriptional repressor of NAD biosynthesis genes: MT7199_0216.

[Modules complete in this genome]
- NAD biosynthesis, aspartate => quinolinate => NAD (M00115)
